# Biosynthesis of secondary metabolites - Sphingopyxis sp. 113P3 (part 2 of 3)
KEGG pathway sphp01110
Organism: Sphingopyxis sp. 113P3 (Prokaryotes > Bacteria > Alphaproteobacteria > Sphingopyxis)
Derived from the reference map by orthology, which does not show that the pathway is active here.

Ubiquinone biosynthesis, prokaryotes, chorismate (+ polyprenyl-PP) => ubiquinol (module M00117, partly present):
8. 5-Methoxy-2-methyl-3-(all-trans-polyprenyl)benzene-1,4-diol <=> 3-Demethylubiquinol. 5-Methoxy-2-methyl-3-(all-trans-polyprenyl)benzene-1,4-diol + Reduced acceptor + Oxygen <=> 3-Demethylubiquinol + Acceptor + H2O (R12067, EC 1.14.99.60). Catalysed by 3-demethoxyubiquinol 3-hydroxylase: LH20_15245.
9. 3-Demethylubiquinol <=> Ubiquinol. S-Adenosyl-L-methionine + 3-Demethylubiquinol <=> S-Adenosyl-L-homocysteine + Ubiquinol (R12657, EC 2.1.1.64). Catalysed by 2-polyprenyl-6-hydroxyphenyl methylase / 3-demethylubiquinone-9 3-methyltransferase: LH20_14335.

Siroheme biosynthesis, glutamyl-tRNA => siroheme (module M00846, partly present):
1. L-Glutamyl-tRNA(Glu) <=> (S)-4-Amino-5-oxopentanoate. Reaction R04109. No gene is listed for this step.
2. (S)-4-Amino-5-oxopentanoate <=> 5-Aminolevulinate. Reaction R02272. No gene is listed for this step.
3. 5-Aminolevulinate <=> Porphobilinogen. Reaction R00036 (LH20_16625), as in step 4 of module M00121.
4. Porphobilinogen <=> Hydroxymethylbilane. Reaction R00084 (LH20_20810), as in step 5 of module M00121.
5. Hydroxymethylbilane <=> Uroporphyrinogen III. Reaction R03165 (LH20_20805), as in step 6 of module M00121.
6. Uroporphyrinogen III <=> Precorrin 2. 2 S-Adenosyl-L-methionine + Uroporphyrinogen III <=> 2 S-Adenosyl-L-homocysteine + Precorrin 2 (R03194, EC 2.1.1.107). Catalysed by uroporphyrin-III C-methyltransferase / precorrin-2 dehydrogenase / sirohydrochlorin ferrochelatase: LH20_13830; uroporphyrin-III C-methyltransferase: LH20_07475, LH20_08490.
7. Precorrin 2 <=> Sirohydrochlorin. Precorrin 2 + NAD+ <=> Sirohydrochlorin + NADH + H+ (R03947, EC 1.3.1.76). Catalysed by uroporphyrin-III C-methyltransferase / precorrin-2 dehydrogenase / sirohydrochlorin ferrochelatase: LH20_13830.
8. Sirohydrochlorin <=> Siroheme. Siroheme + 2 H+ <=> Fe2+ + Sirohydrochlorin (R02864, EC 4.99.1.4). Catalysed by uroporphyrin-III C-methyltransferase / precorrin-2 dehydrogenase / sirohydrochlorin ferrochelatase: LH20_13830.

Ornithine-ammonia cycle (module M00978, partly present):
1. Ammonia <=> L-Glutamine. ATP + L-Glutamate + Ammonia <=> ADP + Orthophosphate + L-Glutamine (R00253, EC 6.3.1.2). Catalysed by glutamine synthetase: glnA (LH20_16370).
2. L-Glutamine <=> Carbamoyl phosphate. 2 ATP + L-Glutamine + HCO3- + H2O <=> 2 ADP + Orthophosphate + L-Glutamate + Carbamoyl phosphate (R00575, EC 6.3.5.5). Catalysed by carbamoyl-phosphate synthase large subunit: LH20_15025; carbamoyl-phosphate synthase small subunit: LH20_15035.
3. Carbamoyl phosphate <=> L-Citrulline. Carbamoyl phosphate + L-Ornithine <=> Orthophosphate + L-Citrulline (R01398, EC 2.1.3.3). Catalysed by ornithine carbamoyltransferase: LH20_10525.
4. L-Citrulline <=> N-(L-Arginino)succinate. ATP + L-Citrulline + L-Aspartate <=> AMP + Diphosphate + N-(L-Arginino)succinate (R01954, EC 6.3.4.5). Catalysed by argininosuccinate synthase: LH20_02365.
5. N-(L-Arginino)succinate <=> L-Arginine. N-(L-Arginino)succinate <=> Fumarate + L-Arginine (R01086, EC 4.3.2.1). Catalysed by argininosuccinate lyase: LH20_13845.
6. L-Arginine <=> CO2 + Ammonia. Reaction R13308. No gene is listed for this step.

Phenylalanine biosynthesis, chorismate => phenylpyruvate => phenylalanine (module M00024, partly present):
1. Chorismate <=> Prephenate (R01715, EC 5.4.99.5). Catalysed by chorismate mutase: LH20_07640.
2. Prephenate <=> Phenylpyruvate. Prephenate <=> Phenylpyruvate + H2O + CO2 (R01373, EC 4.2.1.51). Catalysed by prephenate dehydratase: LH20_01590.
3. Phenylpyruvate <=> L-Phenylalanine. L-Phenylalanine + 2-Oxoglutarate <=> Phenylpyruvate + L-Glutamate (R00694, EC 2.6.1.1, 2.6.1.9). Catalysed by aspartate aminotransferase: LH20_02160, LH20_14080; histidinol-phosphate aminotransferase: LH20_20760.

Pantothenate biosynthesis, valine/L-aspartate => pantothenate (module M00119, partly present):
1. L-Valine <=> 3-Methyl-2-oxobutanoic acid. Reaction R01214 (LH20_15670), as in step 5 of module M00019.
2. 3-Methyl-2-oxobutanoic acid <=> 2-Dehydropantoate. 5,10-Methylenetetrahydrofolate + 3-Methyl-2-oxobutanoic acid + H2O <=> Tetrahydrofolate + 2-Dehydropantoate (R01226, EC 2.1.2.11). Catalysed by 3-methyl-2-oxobutanoate hydroxymethyltransferase: LH20_16035.
3. 2-Dehydropantoate <=> (R)-Pantoate. Reaction R02472. No gene is listed for this step.
4. New starting compound: L-Aspartate <=> beta-Alanine. Reaction R00489. No gene is listed for this step.
5. (R)-Pantoate + beta-Alanine <=> Pantothenate. ATP + (R)-Pantoate + beta-Alanine <=> AMP + Diphosphate + Pantothenate (R02473, EC 6.3.2.1). Catalysed by pantoate--beta-alanine ligase: LH20_21280.

C10-C20 isoprenoid biosynthesis, bacteria (module M00364, partly present):
1. Dimethylallyl diphosphate + Isopentenyl diphosphate <=> Geranyl diphosphate. Dimethylallyl diphosphate + Isopentenyl diphosphate <=> Diphosphate + Geranyl diphosphate (R01658, EC 2.5.1.1). Catalysed by farnesyl diphosphate synthase: LH20_15970.
2. Geranyl diphosphate + Isopentenyl diphosphate <=> trans,trans-Farnesyl diphosphate. Geranyl diphosphate + Isopentenyl diphosphate <=> Diphosphate + trans,trans-Farnesyl diphosphate (R02003, EC 2.5.1.10). Catalysed by farnesyl diphosphate synthase: LH20_15970.
3. trans,trans-Farnesyl diphosphate + Isopentenyl diphosphate <=> Geranylgeranyl diphosphate. Reaction R02061. No gene is listed for this step.

Lutein biosynthesis, plants, lycopene => lutein (module M01040, partly present):
1. Lycopene <=> delta-Carotene. Reaction R06963. No gene is listed for this step.
2. delta-Carotene <=> alpha-Carotene (R06962, EC 5.5.1.19). Catalysed by lycopene beta-cyclase: LH20_01370.
3. alpha-Carotene <=> Zeinoxanthin. alpha-Carotene + 2 Reduced ferredoxin + H+ + Oxygen <=> Zeinoxanthin + 2 Oxidized ferredoxin + H2O (R07530, EC 1.14.15.24). Catalysed by beta-carotene 3-hydroxylase: LH20_13675.
4. Zeinoxanthin <=> Lutein. Reaction R07531. No gene is listed for this step.

Further reactions:
  Delta7-Avenasterol <=> 5-Dehydroavenasterol. Delta7-Avenasterol + 2 Ferrocytochrome b5 + Oxygen + 2 H+ <=> 5-Dehydroavenasterol + 2 Ferricytochrome b5 + 2 H2O (R07486, EC 1.14.19.20). Catalysed by Delta7-sterol 5-desaturase: LH20_01360.
  Episterol <=> 5-Dehydroepisterol. Episterol + 2 Ferrocytochrome b5 + Oxygen + 2 H+ <=> 5-Dehydroepisterol + 2 Ferricytochrome b5 + 2 H2O (R07491, EC 1.14.19.20). Catalysed by Delta7-sterol 5-desaturase: LH20_01360.
  3-Oxo-OPC8-CoA <=> OPC6-CoA. OPC6-CoA + Acetyl-CoA <=> CoA + 3-Oxo-OPC8-CoA (R07891, EC 2.3.1.16). Catalysed by acetyl-CoA acyltransferase: LH20_00795, LH20_01090, LH20_02080, LH20_22115.
  3-Oxo-OPC6-CoA <=> OPC4-CoA. OPC4-CoA + Acetyl-CoA <=> CoA + 3-Oxo-OPC6-CoA (R07895, EC 2.3.1.16). Catalysed by acetyl-CoA acyltransferase: LH20_00795, LH20_01090, LH20_02080, LH20_22115.
  3-Oxo-OPC4-CoA <=> (+)-7-Isojasmonic acid CoA. (+)-7-Isojasmonic acid CoA + Acetyl-CoA <=> CoA + 3-Oxo-OPC4-CoA (R07899, EC 2.3.1.16). Catalysed by acetyl-CoA acyltransferase: LH20_00795, LH20_01090, LH20_02080, LH20_22115.
  Acetyl-CoA <=> Acetoacetyl-CoA. 2 Acetyl-CoA <=> CoA + Acetoacetyl-CoA (R00238, EC 2.3.1.16, 2.3.1.9). Catalysed by acetyl-CoA C-acetyltransferase: LH20_00795, LH20_01090, LH20_02080, LH20_03575, LH20_06645, LH20_08535, LH20_08595, LH20_12725, LH20_22115.
  2-Phosphoglycolate <=> Glycolate. 2-Phosphoglycolate + H2O <=> Glycolate + Orthophosphate (R01334, EC 3.1.3.18). Catalysed by phosphoglycolate phosphatase: LH20_10445.
  Hydrogen peroxide <=> Oxygen. 2 Hydrogen peroxide <=> Oxygen + 2 H2O (R00009, EC 1.11.1.6). Catalysed by catalase: LH20_06460, LH20_17300, LH20_22370.
  Glycine <=> L-Serine. 5,10-Methylenetetrahydrofolate + Glycine + H2O <=> Tetrahydrofolate + L-Serine (R00945, EC 2.1.2.1). Catalysed by glycine hydroxymethyltransferase: glyA (LH20_07540).
  Hydroxypyruvate <=> D-Glycerate. D-Glycerate + NAD+ <=> Hydroxypyruvate + NADH + H+ (R01388, EC 1.1.1.26). Catalysed by glyoxylate reductase: LH20_08515.
  Glycine <=> Ammonia. Glycine + Tetrahydrofolate + NAD+ <=> 5,10-Methylenetetrahydrofolate + Ammonia + CO2 + NADH + H+ (R01221, EC 1.4.1.27). Catalysed by glycine cleavage system P protein (glycine dehydrogenase) subunit 1: LH20_14445; glycine cleavage system P protein (glycine dehydrogenase) subunit 2: LH20_14440; dihydrolipoyl dehydrogenase: LH20_12780, LH20_16155; glycine cleavage system T protein (aminomethyltransferase): LH20_14460; glycine cleavage system H protein: LH20_14455.
  Demethylmenaquinol <=> Menaquinol. Demethylmenaquinol + S-Adenosyl-L-methionine <=> Menaquinol + S-Adenosyl-L-homocysteine (R09736, EC 2.1.1.163). Catalysed by demethylmenaquinone methyltransferase / 2-methoxy-6-polyprenyl-1,4-benzoquinol methylase: ubiE.
  3,4-Dihydroxy-L-phenylalanine <=> 4,5-seco-Dopa. 3,4-Dihydroxy-L-phenylalanine + Oxygen <=> 4,5-seco-Dopa (R08836, EC 1.13.11.-). Catalysed by 4,5-DOPA dioxygenase extradiol: LH20_13505.
  D-Fructose 6-phosphate <=> D-Mannose 6-phosphate. D-Mannose 6-phosphate <=> D-Fructose 6-phosphate (R00772, EC 5.3.1.8). Catalysed by mannose-6-phosphate isomerase: LH20_09030.
  D-Mannose 6-phosphate <=> D-Mannose 1-phosphate (R01818, EC 5.4.2.8). Catalysed by phosphomannomutase: LH20_21290.
  D-Mannose 1-phosphate <=> GDP-mannose. GTP + D-Mannose 1-phosphate <=> Diphosphate + GDP-mannose (R00885, EC 2.7.7.13). Catalysed by mannose-1-phosphate guanylyltransferase: LH20_09815.
  Glycine <=> 5-Aminolevulinate. Succinyl-CoA + Glycine <=> 5-Aminolevulinate + CoA + CO2 (R00830, EC 2.3.1.37). Catalysed by 5-aminolevulinate synthase: LH20_11630.
  Anthraniloyl-CoA <=> 2-Methylquinolin-4-ol. Anthraniloyl-CoA + 2 Malonyl-CoA <=> 2-Methylquinolin-4-ol + 3 CO2 + 3 CoA (R12049, EC 2.3.1.-). Catalysed by acyl carrier protein: LH20_04415, LH20_06260, LH20_15820.
  Indoleglycerol phosphate <=> Indole. Indoleglycerol phosphate <=> Indole + D-Glyceraldehyde 3-phosphate (R02340, EC 4.2.1.20). Catalysed by tryptophan synthase alpha chain: trpA; tryptophan synthase beta chain: LH20_12395.
  L-Methionine <=> S-Adenosyl-L-methionine. Orthophosphate + Diphosphate + S-Adenosyl-L-methionine <=> ATP + L-Methionine + H2O (R00177, EC 2.5.1.6). Catalysed by S-adenosylmethionine synthetase: LH20_01325.
  L-Tryptophan <=> 7-Chloro-L-tryptophan. L-Tryptophan + FADH2 + Cl- + Oxygen + H+ <=> 7-Chloro-L-tryptophan + FAD + 2 H2O (R09570, EC 1.14.19.9). Catalysed by tryptophan 7-halogenase: LH20_00455.
  Canthaxanthin <=> Phoenicoxanthin. Canthaxanthin + 2 Reduced ferredoxin + H+ + Oxygen <=> Phoenicoxanthin + 2 Oxidized ferredoxin + H2O (R07568, EC 1.14.15.24). Catalysed by beta-carotene 3-hydroxylase: LH20_13675.
  Phoenicoxanthin <=> Astaxanthin. Phoenicoxanthin + 2 Reduced ferredoxin + H+ + Oxygen <=> Astaxanthin + 2 Oxidized ferredoxin + H2O (R07572, EC 1.14.15.24). Catalysed by beta-carotene 3-hydroxylase: LH20_13675.
  L-Arogenate <=> L-Tyrosine. L-Arogenate + NAD+ <=> L-Tyrosine + CO2 + NADH + H+ (R00732, EC 1.3.1.43). Catalysed by cyclohexadieny/prephenate dehydrogenase: LH20_20755.
  L-Arogenate <=> L-Phenylalanine. L-Arogenate <=> L-Phenylalanine + H2O + CO2 (R00691, EC 4.2.1.51). Catalysed by prephenate dehydratase: LH20_01590.
  L-Glutamate + L-Cysteine => gamma-L-Glutamyl-L-cysteine. ATP + L-Glutamate + L-Cysteine <=> ADP + Orthophosphate + gamma-L-Glutamyl-L-cysteine (R00894, EC 6.3.2.2). Catalysed by glutamate---cysteine ligase: LH20_00240.
  L-Histidine => Hercynine. L-Histidine + 3 S-Adenosyl-L-methionine + H+ <=> Hercynine + 3 S-Adenosyl-L-homocysteine (R01169, EC 2.1.1.44). Catalysed by L-histidine Nalpha-methyltransferase: LH20_18580.
  trans,trans-Farnesyl diphosphate <=> di-trans,poly-cis-Undecaprenyl diphosphate. trans,trans-Farnesyl diphosphate + 8 Isopentenyl diphosphate <=> di-trans,poly-cis-Undecaprenyl diphosphate + 8 Diphosphate (R06447, EC 2.5.1.31). Catalysed by undecaprenyl diphosphate synthase: LH20_13975.
  trans,trans-Farnesyl diphosphate <=> all-trans-Octaprenyl diphosphate. trans,trans-Farnesyl diphosphate + 5 Isopentenyl diphosphate <=> all-trans-Octaprenyl diphosphate + 5 Diphosphate (R09248, EC 2.5.1.90). Catalysed by octaprenyl-diphosphate synthase: LH20_07645.
  Acyl-carrier protein + Malonyl-CoA <=> Malonyl-[acyl-carrier protein]. Malonyl-CoA + Acyl-carrier protein <=> CoA + Malonyl-[acyl-carrier protein] (R01626, EC 2.3.1.39). Catalysed by [acyl-carrier-protein] S-malonyltransferase: LH20_14590, LH20_21645.
  Acetyl-CoA <=> Malonyl-CoA. ATP + Acetyl-CoA + HCO3- <=> ADP + Orthophosphate + Malonyl-CoA (R00742, EC 6.4.1.2). Catalysed by acetyl-CoA carboxylase, biotin carboxylase subunit: LH20_08935; acetyl-CoA carboxylase carboxyl transferase subunit alpha: LH20_03630; acetyl-CoA carboxylase carboxyl transferase subunit beta: LH20_12410; acetyl-CoA carboxylase biotin carboxyl carrier protein: LH20_08940.
  Acetaldehyde <=> Acetate. Acetaldehyde + NAD+ + H2O <=> Acetate + NADH + H+ (R00710, EC 1.2.1.3). Catalysed by aldehyde dehydrogenase (NAD+): LH20_13080, LH20_16385, LH20_19520.
  Acetate <=> Acetyl-CoA. ATP + Acetate + CoA <=> AMP + Diphosphate + Acetyl-CoA (R00235, EC 6.2.1.1). Catalysed by acetyl-CoA synthetase: LH20_03565.
  Propanoyl-CoA + Acetyl-CoA <=> 2-Methylacetoacetyl-CoA. Propanoyl-CoA + Acetyl-CoA <=> CoA + 2-Methylacetoacetyl-CoA (R00927, EC 2.3.1.16). Catalysed by acetyl-CoA acyltransferase: LH20_00795, LH20_01090, LH20_02080, LH20_22115.
  cis-beta-D-Glucosyl-2-hydroxycinnamate <=> cis-2-Hydroxycinnamate. cis-beta-D-Glucosyl-2-hydroxycinnamate + H2O <=> cis-2-Hydroxycinnamate + D-Glucose (R04998, EC 3.2.1.21). Catalysed by beta-glucosidase: LH20_06945; beta-glucosidase: LH20_06965.
  Malonyl-CoA <=> Dodecanoyl-[acyl-carrier protein]. Malonyl-CoA + Acetyl-CoA <=> Dodecanoyl-[acyl-carrier protein] (R11671). Catalysed by 3-oxoacyl-[acyl-carrier protein] reductase: LH20_00360, LH20_02950, LH20_03895, LH20_08360, LH20_13190, LH20_13195, LH20_13205, LH20_13210, LH20_13735, LH20_14585, LH20_14790, LH20_16485; enoyl-[acyl-carrier protein] reductase I: LH20_02540; [acyl-carrier-protein] S-malonyltransferase: LH20_14590, LH20_21645.
  4-Hydroxybenzoyl-CoA <=> 4-Hydroxybenzoate. 4-Hydroxybenzoyl-CoA + H2O <=> 4-Hydroxybenzoate + CoA (R01301, EC 3.1.2.23). Catalysed by 4-hydroxybenzoyl-CoA thioesterase: LH20_14110.
  L-Aspartate <=> Oxaloacetate. L-Aspartate + 2-Oxoglutarate <=> Oxaloacetate + L-Glutamate (R00355, EC 2.6.1.1). Catalysed by aspartate aminotransferase: LH20_02160, LH20_14080.
  Oxaloacetate <=> Phosphoenolpyruvate. ATP + Oxaloacetate <=> ADP + Phosphoenolpyruvate + CO2 (R00341, EC 4.1.1.49). Catalysed by phosphoenolpyruvate carboxykinase (ATP): LH20_16800.
  Pyruvate <=> Phosphoenolpyruvate. ATP + Pyruvate <=> ADP + Phosphoenolpyruvate (R00200, EC 2.7.1.40). Catalysed by pyruvate kinase: LH20_03260.
  Pyruvate <=> Acetyl-CoA. Pyruvate + CoA + NAD+ <=> Acetyl-CoA + CO2 + NADH + H+ (R00209, EC 1.2.1.104). Catalysed by pyruvate dehydrogenase E1 component subunit alpha: LH20_07700; pyruvate dehydrogenase E1 component subunit beta: LH20_07705; dihydrolipoyl dehydrogenase: LH20_12780, LH20_16155; pyruvate dehydrogenase E2 component (dihydrolipoyllysine-residue acetyltransferase): LH20_12785.
  Pyruvate <=> Acetyl-CoA. 2 Reduced ferredoxin + Acetyl-CoA + CO2 + 2 H+ <=> 2 Oxidized ferredoxin + Pyruvate + CoA (R01196, EC 1.2.7.11). Catalysed by 2-oxoglutarate/2-oxoacid ferredoxin oxidoreductase subunit alpha: LH20_12660; 2-oxoglutarate/2-oxoacid ferredoxin oxidoreductase subunit beta: LH20_12655.
  Sinapyl alcohol <=> Syringyl lignin (R03919, EC 1.11.1.21). Catalysed by catalase-peroxidase: LH20_14355.
  L-Tyrosine <=> 3-(4-Hydroxyphenyl)pyruvate. L-Tyrosine + 2-Oxoglutarate <=> 3-(4-Hydroxyphenyl)pyruvate + L-Glutamate (R00734, EC 2.6.1.1, 2.6.1.9). Catalysed by aspartate aminotransferase: LH20_02160, LH20_14080; histidinol-phosphate aminotransferase: LH20_20760.
  Coniferyl alcohol <=> Guaiacyl lignin (R02596, EC 1.11.1.21). Catalysed by catalase-peroxidase: LH20_14355.
  4-Coumaryl alcohol <=> p-Hydroxyphenyl lignin (R04007, EC 1.11.1.21). Catalysed by catalase-peroxidase: LH20_14355.
  all-trans-Neurosporene <=> beta-Zeacarotene (R04801, EC 5.5.1.19). Catalysed by lycopene beta-cyclase: LH20_01370.
  Dimethylallyl diphosphate <=> tRNA containing 6-isopentenyladenosine. Dimethylallyl diphosphate + tRNA adenine <=> Diphosphate + tRNA containing 6-isopentenyladenosine (R01122, EC 2.5.1.75). Catalysed by tRNA dimethylallyltransferase: LH20_07910.
  Dimethylallyl diphosphate <=> 1-Hydroxy-2-methyl-2-butenyl 4-diphosphate. Dimethylallyl diphosphate + 2 Oxidized ferredoxin + H2O <=> 1-Hydroxy-2-methyl-2-butenyl 4-diphosphate + 2 Reduced ferredoxin + 2 H+ (R08210, EC 1.17.7.4). Catalysed by 4-hydroxy-3-methylbut-2-en-1-yl diphosphate reductase: ispH.
  Menaquinone <=> Menaquinol. Menaquinone + H+ + NADH <=> Menaquinol + NAD+ (R02964, EC 1.6.5.2). Catalysed by NAD(P)H dehydrogenase (quinone): LH20_13500, LH20_18330.
  Isochorismate <=> Salicylate. Isochorismate <=> Salicylate + Pyruvate (R06602, EC 4.2.99.21). Catalysed by isochorismate pyruvate lyase: LH20_08590.
  Phylloquinol <=> Phylloquinone. Phylloquinone + NADH + H+ <=> Phylloquinol + NAD+ (R03816, EC 1.6.5.2). Catalysed by NAD(P)H dehydrogenase (quinone): LH20_13500, LH20_18330.
  L-Valine <=> 3-Methyl-2-oxobutanoic acid. L-Valine + H2O + NAD+ <=> 3-Methyl-2-oxobutanoic acid + Ammonia + NADH + H+ (R01434, EC 1.4.1.9). Catalysed by leucine dehydrogenase: LH20_07375, LH20_07755.
  L-Isoleucine <=> (S)-3-Methyl-2-oxopentanoic acid. L-Isoleucine + NAD+ + H2O <=> (S)-3-Methyl-2-oxopentanoic acid + Ammonia + NADH + H+ (R02196, EC 1.4.1.9). Catalysed by leucine dehydrogenase: LH20_07375, LH20_07755.
  2-Oxoglutarate <=> Succinyl-CoA. 2 Reduced ferredoxin + Succinyl-CoA + CO2 + 2 H+ <=> 2 Oxidized ferredoxin + 2-Oxoglutarate + CoA (R01197, EC 1.2.7.11, 1.2.7.3). Catalysed by 2-oxoglutarate/2-oxoacid ferredoxin oxidoreductase subunit alpha: LH20_12660; 2-oxoglutarate/2-oxoacid ferredoxin oxidoreductase subunit beta: LH20_12655.
  2-Oxoglutarate <=> Succinyl-CoA. 2-Oxoglutarate + CoA + NAD+ <=> Succinyl-CoA + CO2 + NADH + H+ (R08549, EC 1.2.1.105). Catalysed by 2-oxoglutarate dehydrogenase E1 component: sucA (LH20_16165); dihydrolipoyl dehydrogenase: LH20_12780, LH20_16155; 2-oxoglutarate dehydrogenase E2 component (dihydrolipoamide succinyltransferase): LH20_16160.
  L-Glutamate <=> 2-Oxoglutarate. 2 L-Glutamate + NADP+ <=> L-Glutamine + 2-Oxoglutarate + NADPH + H+ (R00114, EC 1.4.1.13). Catalysed by glutamate synthase (NADPH) large chain: LH20_14315; glutamate synthase (NADPH) small chain: LH20_14305.
  L-Glutamate <=> L-Glutamyl 5-phosphate. ATP + L-Glutamate <=> ADP + L-Glutamyl 5-phosphate (R00239, EC 2.7.2.11). Catalysed by glutamate 5-kinase: LH20_16120.
  L-Glutamate <=> N-Acetyl-L-glutamate. Acetyl-CoA + L-Glutamate <=> CoA + N-Acetyl-L-glutamate (R00259, EC 2.3.1.1). Catalysed by glutamate N-acetyltransferase / amino-acid N-acetyltransferase: LH20_16390.
  N-Acetyl-L-glutamate <=> N-Acetyl-L-glutamate 5-phosphate. ATP + N-Acetyl-L-glutamate <=> ADP + N-Acetyl-L-glutamate 5-phosphate (R02649, EC 2.7.2.8). Catalysed by acetylglutamate kinase: LH20_18530.
  L-Glutamate + L-Aspartate 4-semialdehyde <=> 2-Oxoglutarate + L-2,4-Diaminobutanoate (R06977, EC 2.6.1.76). Catalysed by diaminobutyrate-2-oxoglutarate transaminase: LH20_15515.
  Uroporphyrinogen I <=> Coproporphyrinogen I. Uroporphyrinogen I <=> Coproporphyrinogen I + 4 CO2 (R04972, EC 4.1.1.37). Catalysed by uroporphyrinogen decarboxylase: LH20_20970.
  Heme <=> Heme O. Heme + H2O + trans,trans-Farnesyl diphosphate <=> Heme O + Diphosphate (R07411, EC 2.5.1.141). Catalysed by heme o synthase: LH20_09620.
  Heme O <=> Heme A. Heme O + H2O + 2 Acceptor <=> Heme A + 2 Reduced acceptor (R07412, EC 1.17.99.9). Catalysed by heme a synthase: LH20_16260.
  3-Phospho-D-glycerate <=> 3-Phospho-D-glyceroyl phosphate. ATP + 3-Phospho-D-glycerate <=> ADP + 3-Phospho-D-glyceroyl phosphate (R01512, EC 2.7.2.3). Catalysed by phosphoglycerate kinase: pgk (LH20_11335).
  3-Phospho-D-glycerate <=> 3-Phosphonooxypyruvate. 3-Phospho-D-glycerate + NAD+ <=> 3-Phosphonooxypyruvate + NADH + H+ (R01513, EC 1.1.1.95). Catalysed by D-3-phosphoglycerate dehydrogenase / 2-oxoglutarate reductase: LH20_01560.
  L-Serine <=> Pyruvate. L-Serine <=> Pyruvate + Ammonia (R00220, EC 4.3.1.17, 4.3.1.19). Catalysed by L-serine dehydratase: LH20_03865, LH20_15415; threonine dehydratase: LH20_03020, LH20_11610.
  L-Serine <=> O-Phospho-L-serine. O-Phospho-L-serine + H2O <=> L-Serine + Orthophosphate (R00582, EC 3.1.3.3). Catalysed by phosphoserine phosphatase: LH20_07915.
  O-Phospho-L-serine <=> 3-Phosphonooxypyruvate. O-Phospho-L-serine + 2-Oxoglutarate <=> 3-Phosphonooxypyruvate + L-Glutamate (R04173, EC 2.6.1.52). Catalysed by phosphoserine aminotransferase: LH20_01565.
  L-Cystathionine <=> L-Homocysteine. L-Cystathionine + H2O <=> L-Homocysteine + Ammonia + Pyruvate (R01286, EC 4.4.1.13). Catalysed by cysteine-S-conjugate beta-lyase: LH20_00600, LH20_19740, LH20_19935.
  L-Homocysteine <=> L-Methionine. 5-Methyltetrahydrofolate + L-Homocysteine <=> Tetrahydrofolate + L-Methionine (R00946, EC 2.1.1.13). Catalysed by 5-methyltetrahydrofolate--homocysteine methyltransferase: LH20_15725, LH20_15735.
  2-(2'-Methylthio)ethylmalic acid <=> 3-(2'-Methylthio)ethylmalic acid (R08620, EC 4.2.1.170). Catalysed by 3-isopropylmalate/(R)-2-methylmalate dehydratase large subunit: LH20_07230, LH20_13680.
  2-Oxo-5-methylthiopentanoic acid <=> Homomethionine. 2-Oxo-5-methylthiopentanoic acid + L-Amino acid <=> Homomethionine + 2-Oxo acid (R08622, EC 2.6.1.-). Catalysed by branched-chain amino acid aminotransferase: LH20_15670.
  L-Homocysteine <=> L-Methionine. 5-Methyltetrahydropteroyltri-L-glutamate + L-Homocysteine <=> Tetrahydropteroyltri-L-glutamate + L-Methionine (R04405, EC 2.1.1.14). Catalysed by 5-methyltetrahydropteroyltriglutamate--homocysteine methyltransferase: LH20_07330.
  2-Phospho-D-glycerate <=> Phosphoenolpyruvate. 2-Phospho-D-glycerate <=> Phosphoenolpyruvate + H2O (R00658, EC 4.2.1.11). Catalysed by enolase 1/2/3: LH20_07270, eno (LH20_07685).
  2-Phospho-D-glycerate <=> 3-Phospho-D-glycerate (R01518, EC 5.4.2.11). Catalysed by 2,3-bisphosphoglycerate-dependent phosphoglycerate mutase: gpmA (LH20_21040).
  Ammonia <=> L-Glutamine. L-Glutamine + H2O <=> L-Glutamate + Ammonia (R00256, EC 3.5.1.2, 6.3.5.5). Catalysed by glutaminase: LH20_21580; carbamoyl-phosphate synthase large subunit: LH20_15025; carbamoyl-phosphate synthase small subunit: LH20_15035; phosphoribosylformylglycinamidine synthase subunit PurQ / glutaminase: LH20_15160.
  L-Proline <=> (S)-1-Pyrroline-5-carboxylate. L-Proline + NAD+ <=> (S)-1-Pyrroline-5-carboxylate + NADH + H+ (R01248, EC 1.5.1.2). Catalysed by pyrroline-5-carboxylate reductase: LH20_04170, LH20_15685.
  L-Proline <=> (S)-1-Pyrroline-5-carboxylate. L-Proline + NADP+ <=> (S)-1-Pyrroline-5-carboxylate + NADPH + H+ (R01251, EC 1.5.1.2). Catalysed by pyrroline-5-carboxylate reductase: LH20_04170, LH20_15685.
  L-Proline <=> (S)-1-Pyrroline-5-carboxylate. L-Proline + Quinone <=> (S)-1-Pyrroline-5-carboxylate + Hydroquinone (R01253, EC 1.5.5.2). Catalysed by RHH-type transcriptional regulator, proline utilization regulon repressor / proline dehydrogenase / delta 1-pyrroline-5-carboxylate dehydrogenase: putA (LH20_07455).
  ATP + Glycerol <=> ADP + sn-Glycerol 3-phosphate (R00847, EC 2.7.1.30). Catalysed by glycerol kinase: LH20_13935.
  Links 1-Acylglycerol and Glycerol. 1-Acylglycerol + H2O <=> Glycerol + Fatty acid (R01351, EC 3.1.1.23). Catalysed by acylglycerol lipase: LH20_13875.
  Links D-Glyceraldehyde and D-Glycerate. D-Glyceraldehyde + NAD+ + H2O <=> D-Glycerate + NADH + H+ (R01752, EC 1.2.1.3). Catalysed by aldehyde dehydrogenase (NAD+): LH20_13080, LH20_16385, LH20_19520.
  Links Triacylglycerol and 1,2-Diacyl-sn-glycerol. Triacylglycerol + H2O <=> 1,2-Diacyl-sn-glycerol + Fatty acid (R02250, EC 3.1.1.3). Catalysed by TAG lipase / steryl ester hydrolase / phospholipase A2 / LPA acyltransferase: LH20_13880.
  CDP-diacylglycerol <=> Phosphatidylserine. CDP-diacylglycerol + L-Serine <=> CMP + Phosphatidylserine (R01800, EC 2.7.8.8). Catalysed by CDP-diacylglycerol---serine O-phosphatidyltransferase: LH20_14005.
  Phosphatidylserine <=> Phosphatidylethanolamine. Phosphatidylserine <=> Phosphatidylethanolamine + CO2 (R02055, EC 4.1.1.65). Catalysed by phosphatidylserine decarboxylase: LH20_14010.
  Phosphatidate <=> CDP-diacylglycerol. CTP + Phosphatidate <=> Diphosphate + CDP-diacylglycerol (R01799, EC 2.7.7.41). Catalysed by phosphatidate cytidylyltransferase: LH20_13970.
  Phosphatidate <=> 1-Acyl-sn-glycerol 3-phosphate. Phosphatidate + CoA <=> 1-Acyl-sn-glycerol 3-phosphate + Acyl-CoA (R02241, EC 2.3.1.51). Catalysed by 1-acyl-sn-glycerol-3-phosphate acyltransferase: LH20_20750; TAG lipase / steryl ester hydrolase / phospholipase A2 / LPA acyltransferase: LH20_13880.
